Pathway: Degradation of aromatic compounds - Lactobacillus delbrueckii subsp. bulgaricus ATCC 11842
KEGG pathway ldb01220
Organism: Lactobacillus delbrueckii subsp. bulgaricus ATCC 11842 (Prokaryotes > Bacteria > Bacilli > Lactobacillus)
Projected from a reference pathway through KEGG orthologs, so not all of it need apply to this organism.
Class: Pathway map

Reactions:
- 2-Hydroxymuconate <=> gamma-Oxalocrotonate (R03966, EC 5.3.2.6). Catalysed by 4-oxalocrotonate tautomerase: Ldb0052.
- 2-Hydroxy-5-methyl-cis,cis-muconate <=> 2-Oxo-5-methyl-cis-muconate (R05389, EC 5.3.2.6). Catalysed by 4-oxalocrotonate tautomerase: Ldb0052.
